Reactions with no subsystem in an organism or community that the file does not name (part 3 of 4)
Subsystem of iWV1213_M (Fxe/biomodels), a genome-scale metabolic model of an organism or community that the file does not name. It holds 1095 reactions and 1133 genes.

529. r980
   octanoyl-CoA + oxygen -> trans-oct-2-enoyl-CoA + hydrogen peroxide  (peroxisome)
   Genes: 153255 or 163857 or 71272 or 108845 or 45445 or 76960 or 154472

530. r946
   myristoyl-CoA + oxygen -> trans-tetradec-2-enoyl-CoA + hydrogen peroxide  (peroxisome)
   Genes: 153255 or 163857 or 71272 or 108845 or 45445 or 76960 or 154472

531. r523
   3-acylpyruvate + H2O -> fumarate + pyruvate  (cytoplasm)
   Genes: 160775 or 104098

532. r258
   H2O + sulfite + oxygen -> hydrogen peroxide + sulfate  (extracellular)
   Genes: 108767

533. r198
   UDP-N-acetyl-D-glucosamine -> chitin + UDP  (periplasm)
   Genes: 188342 or 12920 or 104542 or 85917 or 114562 or 116409 or 153241 or 143338 or 139938 or 12948 or 154996 or 41661 or 114551 or 145794 or 72427 or 153118 or 147829 or 40808 or 138564 or 151786 or 168848 or 154471 or 146431 or 71463 or 143643

534. r191
   chitin + H2O -> N-acetyl-D-glucosamine  (periplasm)
   Genes: 143805

535. r188
   chitin + H2O -> chitobiose  (periplasm)
   Genes: 143805

536. r869
   ATP + hexadecenoate + CoA -> AMP + hexadecenoyl-CoA + diphosphate  (mitochondrion)
   Genes: 163725 or 111525 or 187057

537. r1081
   3 oxygen + Protoporphyrinogen-IX -> 3 H2O + protoporphyrin  (mitochondrion)
   Genes: 109798 or 129556

538. r1082
   Fe2+ + protoporphyrin -> protoheme  (mitochondrion)
   Genes: 157486

539. r1086
   apocytochrome C + protoheme -> holocytochrome c  (mitochondrion)
   Genes: 148773 or 150072

540. r948
   myristoyl-CoA + oxygen -> trans-tetradec-2-enoyl-CoA + hydrogen peroxide  (periplasm)
   Genes: 45445

541. r944
   3-oxopalmitoyl-CoA + CoA <-> acetyl-CoA + myristoyl-CoA  (mitochondrion)
   Genes: 178093 or 168275 or 145653

542. r1011
   acetoacetyl-CoA + CoA <-> 2 acetyl-CoA  (mitochondrion)
   Genes: 72864

543. r452
   acetyl-CoA + 2-oxoglutarate + H2O -> CoA + homocitrate  (mitochondrion)
   Genes: 181054

544. r64
   acetyl-CoA + glyoxylate + H2O -> CoA + (S)-malate  (mitochondrion)
   Genes: 183012

545. r87
   (S)-malate + NADP(+) -> CO2 + NADPH + pyruvate  (mitochondrion)
   Genes: 166127 or 11639 or 78524

546. r408
   L-alanine + (R)-3-methyl-2-oxobutanoate <-> pyruvate + L-valine  (mitochondrion)
   Genes: 111540

547. r28
   CoA + NAD(+) + pyruvate -> acetyl-CoA + CO2 + NADH  (mitochondrion)
   Genes: 152792 and 151182 and 79453 and 154701 and 183401 and 155511 and 157169

548. r905
   acetyl-CoA + lauroyl-CoA -> myristoyl-CoA + CoA  (mitochondrion)
   Genes: 159009 or 143484 or 43679 or 191214

549. r945
   myristoyl-CoA + oxygen -> trans-tetradec-2-enoyl-CoA + hydrogen peroxide  (mitochondrion)
   Genes: 153255 or 163857 or 108845 or 45445 or 76960 or 154472

550. r952
   3-hydroxymyristoyl-CoA <-> trans-tetradec-2-enoyl-CoA  (mitochondrion)
   Genes: 156794

551. r906
   myristoyl-CoA + NADH <-> 3-hydroxymyristoyl-CoA + NAD(+)  (mitochondrion)
   Genes: 154797 or 160416

552. r909
   3-hydroxymyristoyl-CoA <-> trans-tetradec-2-enoyl-CoA  (mitochondrion)
   Genes: 156794

553. r910
   trans-tetradec-2-enoyl-CoA + NADP(+) -> myristoyl-CoA + NADPH  (mitochondrion)
   Genes: 107150

554. r924
   myristoyl-Carnitine + CoA <-> myristoyl-CoA + carnitine  (mitochondrion)
   Genes: 105047 or 117288 or 135970 or 148357 or 186886 or 163700

555. r851
   myristoyl-CoA + malonyl-CoA + 2 NADPH -> palmitoyl-CoA + CO2 + CoA + 2 NADP(+)  (mitochondrion)
   Genes: 72770 or 183529

556. r934
   palmitoyl-CoA + oxygen -> trans-hexadec-2-enoyl-CoA + hydrogen peroxide  (mitochondrion)
   Genes: 153255 or 163857 or 108845 or 45445 or 76960 or 154472

557. r941
   3-hydroxypalmitoyl-CoA <-> trans-hexadec-2-enoyl-CoA  (mitochondrion)
   Genes: 156794

558. r728
   palmitoyl-CoA + L-serine -> CO2 + CoA + 3-dehydrosphinganine  (mitochondrion)
   Genes: 144545

559. r759
   0.243 palmitoyl-CoA + 0.029 stearoyl-CoA + 0.264 oleoyl-CoA + 0.255 linolenoyl-CoA + 0.209 octadecatrienoyl-CoA + glycerone phosphate -> acylglycerone phosphates + CoA  (mitochondrion)

560. r927
   palmitoyl-carnitine + CoA <-> palmitoyl-CoA + carnitine  (mitochondrion)
   Genes: 117288

561. r859
   palmitoyl-CoA + malonyl-CoA + 2 NADPH -> stearoyl-CoA + CO2 + CoA + 2 NADP(+)  (mitochondrion)
   Genes: 72770 or 183529

562. r930
   stearoyl-Carnitine + CoA <-> stearoyl-CoA + carnitine  (mitochondrion)
   Genes: 105047 or 117288 or 135970 or 148357 or 186886 or 163700

563. r762
   0.243 palmitoyl-CoA + 0.029 stearoyl-CoA + 0.264 oleoyl-CoA + 0.255 linolenoyl-CoA + 0.209 octadecatrienoyl-CoA + lysophosphatidate -> CoA + phosphatidate  (mitochondrion)
   Genes: 148013 or 156700

564. r921
   dodecanoyl-carnitine + CoA <-> lauroyl-CoA + carnitine  (mitochondrion)
   Genes: 105047 or 117288 or 135970 or 148357 or 186886 or 163700

565. r900
   lauroyl-CoA + NADH <-> 3-hydroxylauroyl-CoA + NAD(+)  (mitochondrion)
   Genes: 154797 or 160416

566. r903
   3-hydroxylauroyl-CoA <-> trans-dodec-2-enoyl-CoA  (mitochondrion)
   Genes: 156794

567. r904
   trans-dodec-2-enoyl-CoA + NADP(+) -> lauroyl-CoA + NADPH  (mitochondrion)
   Genes: 107150

568. r956
   lauroyl-CoA + oxygen -> trans-dodec-2-enoyl-CoA + hydrogen peroxide  (mitochondrion)
   Genes: 153255 or 163857 or 108845 or 45445 or 76960 or 154472

569. r967
   trans-dodec-2-enoyl-CoA <-> cis-3-dodecenoyl-CoA  (mitochondrion)
   Genes: 165444 or 146432

570. r963
   3-hydroxylauroyl-CoA <-> trans-dodec-2-enoyl-CoA  (mitochondrion)
   Genes: 156794

571. r840
   lauroyl-CoA + malonyl-CoA + 2 NADPH -> myristoyl-CoA + CO2 + CoA + 2 NADP(+)  (mitochondrion)
   Genes: 72770 or 183529

572. r345
   L-glutamate + H2O + NADP(+) <-> 2-oxoglutarate + NADPH + NH3  (mitochondrion)
   Genes: 152608

573. r403
   2-oxoglutarate + L-leucine <-> L-glutamate + (2S)-2-isopropyl-3-oxosuccinate  (mitochondrion)
   Genes: 156209

574. r1017
   ATP + L-glutamate + tetrahydrofolate <-> ADP + phosphate + tetrahydrofolyl-(Glu)n  (mitochondrion)
   Genes: 178675

575. r401
   2-oxoglutarate + L-valine <-> L-glutamate + (R)-3-methyl-2-oxobutanoate  (mitochondrion)
   Genes: 156209

576. r302
   ATP + L-glutamate -> ADP + D-alpha-glutamyl phosphate  (mitochondrion)
   Genes: 114399 or 151895

577. r276
   L-glutamate + pyruvate <-> 2-oxoglutarate + L-alanine  (mitochondrion)
   Genes: 71408

578. r273
   L-glutamate + oxaloacetate <-> 2-oxoglutarate + L-aspartate  (mitochondrion)
   Genes: 167607

579. r348
   2-oxoglutarate + gamma-aminobutyrate -> L-glutamate + succinate semialdehyde  (mitochondrion)
   Genes: 140479 or 154410

580. r459
   L-2-aminoadipate 6-semialdehyde + L-glutamate + NADH <-> NAD(+) + L-saccharopine  (mitochondrion)
   Genes: 104741

581. r1013
   5,10-methylenetetrahydrofolate + NAD(+) -> 5,10-methenyltetrahydrofolate + NADH  (mitochondrion)
   Genes: 158919

582. r144
   NAD(+) + D-sorbitol -> D-fructose + NADH  (mitochondrion)
   Genes: 156685

583. r83
   methanol + NAD(+) <-> formaldehyde + NADH  (mitochondrion)
   Genes: 91027 or 182749

584. r26
   glycerol + NAD(+) <-> D-glyceraldehyde + NADH  (mitochondrion)
   Genes: 91027 or 182749

585. r23
   ethanol + NAD(+) <-> acetaldehyde + NADH  (mitochondrion)
   Genes: 91027 or 182749

586. r79
   acetaldehyde + H2O + NADP(+) <-> acetate + NADPH  (mitochondrion)
   Genes: 152522

587. r76
   acetaldehyde + H2O + NAD(+) <-> acetate + NADH  (mitochondrion)
   Genes: 182309 or 151287 or 179978 or 141004

588. r882
   hexanoyl-CoA + NADH <-> 3-hydroxyhexanoyl-CoA + NAD(+)  (mitochondrion)
   Genes: 154797 or 160416

589. r885
   3-hydroxyhexanoyl-CoA <-> trans-hex-2-enoyl-CoA  (mitochondrion)
   Genes: 156794

590. r886
   trans-hex-2-enoyl-CoA + NADP(+) -> hexanoyl-CoA + NADPH  (mitochondrion)
   Genes: 107150

591. r887
   acetyl-CoA + hexanoyl-CoA -> octanoyl-CoA + CoA  (mitochondrion)
   Genes: 159009 or 143484 or 43679 or 191214

592. r888
   octanoyl-CoA + NADH <-> 3-hydroxyoctanoyl-CoA + NAD(+)  (mitochondrion)
   Genes: 154797 or 160416

593. r987
   3-oxooctanoyl-CoA + NADH <-> 3-hydroxyoctanoyl-CoA + NAD(+)  (mitochondrion)
   Genes: 154797 or 160416

594. r942
   3-oxopalmitoyl-CoA + NADH <-> 3-hydroxypalmitoyl-CoA + NAD(+)  (mitochondrion)
   Genes: 154797 or 160416

595. r1009
   acetoacetyl-CoA + NADH <-> (S)-3-hydroxybutanoyl-CoA + NAD(+)  (mitochondrion)
   Genes: 154797 or 160416

596. r110
   (R)-3-hydroxybutanoyl-CoA <-> (S)-3-hydroxybutanoyl-CoA  (mitochondrion)

597. r111
   crotonoyl-CoA <-> (S)-3-hydroxybutanoyl-CoA  (mitochondrion)
   Genes: 156794

598. r1007
   (S)-3-hydroxybutanoyl-CoA <-> trans-but-2-enoyl-CoA  (mitochondrion)
   Genes: 156794

599. r107
   (S)-3-hydroxybutanoyl-CoA + NADP(+) -> acetoacetyl-CoA + NADPH  (mitochondrion)
   Genes: 153891

600. r676
   CoA + (S)-3-hydroxy-3-methylglutaryl-CoA <-> acetoacetyl-CoA + acetyl-CoA  (mitochondrion)
   Genes: 51849

601. r881
   acetyl-CoA + butyryl-CoA -> hexanoyl-CoA + CoA  (mitochondrion)
   Genes: 159009 or 143484 or 43679 or 191214

602. r990
   hexanoyl-CoA + oxygen -> 3-hydroxyhexanoyl-CoA + hydrogen peroxide  (mitochondrion)
   Genes: 153255 or 163857 or 108845 or 45445 or 76960 or 154472

603. r998
   3-oxohexanoyl-CoA + NADH <-> 3-hydroxyhexanoyl-CoA + NAD(+)  (mitochondrion)
   Genes: 154797 or 160416

604. r976
   3-oxodecanoyl-CoA + NADH <-> 3-hydroxydecanoyl-CoA + NAD(+)  (mitochondrion)
   Genes: 154797 or 160416

605. r894
   decanoyl-CoA + NADH <-> 3-hydroxydecanoyl-CoA + NAD(+)  (mitochondrion)
   Genes: 154797 or 160416

606. r897
   3-hydroxydecanoyl-CoA <-> trans-dec-2-enoyl-CoA  (mitochondrion)
   Genes: 156794

607. r898
   trans-dec-2-enoyl-CoA + NADP(+) -> decanoyl-CoA + NADPH  (mitochondrion)
   Genes: 107150

608. r968
   decanoyl-CoA + oxygen -> trans-dec-2-enoyl-CoA + hydrogen peroxide  (mitochondrion)
   Genes: 153255 or 163857 or 108845 or 45445 or 76960 or 154472

609. r832
   decanoyl-CoA + malonyl-CoA + 2 NADPH -> lauroyl-CoA + CO2 + CoA + 2 NADP(+)  (mitochondrion)
   Genes: 72770 or 183529

610. r955
   3-oxomyristoyl-CoA + CoA <-> acetyl-CoA + lauroyl-CoA  (mitochondrion)
   Genes: 178093 or 168275 or 145653

611. r1000
   3-oxohexanoyl-CoA + CoA <-> acetyl-CoA + butyryl-CoA  (mitochondrion)
   Genes: 178093 or 168275 or 145653

612. r978
   3-oxodecanoyl-CoA + CoA <-> acetyl-CoA + octanoyl-CoA  (mitochondrion)
   Genes: 178093 or 168275 or 145653

613. r311
   acetyl-CoA + L-glutamate -> CoA + N-acetyl-L-glutamate  (mitochondrion)
   Genes: 154017

614. r322
   ATP + N-acetyl-L-glutamate -> ADP + N-acetyl-L-gamma-glutamyl phosphate  (mitochondrion)
   Genes: 162617

615. r323
   NADP(+) + N-acetyl-L-gamma-glutamyl phosphate + phosphate -> N-acetyl-L-glutamyl 5-phosphate + NADPH  (mitochondrion)
   Genes: 162617

616. r899
   acetyl-CoA + decanoyl-CoA -> lauroyl-CoA + CoA  (mitochondrion)
   Genes: 159009 or 143484 or 43679 or 191214

617. r966
   3-oxolauroyl-CoA + CoA <-> acetyl-CoA + decanoyl-CoA  (mitochondrion)
   Genes: 178093 or 168275 or 145653

618. r41
   acetyl-CoA + H2O + oxaloacetate <-> citrate + CoA  (mitochondrion)
   Genes: 156672

619. r42
   citrate <-> cis-aconitate + H2O  (mitochondrion)
   Genes: 153298 or 187156 or 151455 or 152093

620. r44
   cis-aconitate + H2O <-> isocitrate  (mitochondrion)
   Genes: 153298 or 187156 or 151455 or 152093

621. r46
   isocitrate + NAD(+) -> 2-oxoglutarate + CO2 + NADH  (mitochondrion)
   Genes: 184953 or 151257 or 191328 or 156432

622. r335
   2-oxoglutarate + L-cysteine <-> L-glutamate + mercaptopyruvate  (mitochondrion)
   Genes: 167607

623. r337
   L-glutamate -> CO2 + gamma-aminobutyrate  (mitochondrion)
   Genes: 106396

624. r294
   L-glutamate + N-acetyl-L-glutamate 5-semialdehyde -> 2-oxoglutarate + N2-acetyl-L-ornithine  (mitochondrion)
   Genes: 186533 or 153092

625. r460
   2-oxoglutarate + L-lysine + NADPH <-> NADP(+) + L-saccharopine  (mitochondrion)
   Genes: 104741

626. r892
   trans-oct-2-enoyl-CoA + NADP(+) -> octanoyl-CoA + NADPH  (mitochondrion)
   Genes: 107150

627. r979
   octanoyl-CoA + oxygen -> trans-oct-2-enoyl-CoA + hydrogen peroxide  (mitochondrion)
   Genes: 153255 or 163857 or 108845 or 45445 or 76960 or 154472

628. r891
   trans-oct-2-enoyl-CoA -> 3-hydroxyoctanoyl-CoA  (mitochondrion)
   Genes: 156794

629. r825
   octanoyl-CoA + malonyl-CoA + 2 NADPH -> decanoyl-CoA + CO2 + CoA + 2 NADP(+)  (mitochondrion)
   Genes: 72770 or 183529

630. r835
   3-oxomyristoyl-[acp] + NADPH <-> 3-hydroxymyristoyl-[acp] + NADP(+)  (mitochondrion)
   Genes: 155411 or 134408

631. r800
   3-oxoacyl-[acp] + NADPH <-> 3-hydroxybutyryl-[acp] + NADP(+)  (mitochondrion)
   Genes: 155411 or 134408

632. r807
   3-oxohexanoyl-[acp] + NADPH <-> 3-hydroxyhexanoyl-[acp] + NADP(+)  (mitochondrion)
   Genes: 155411 or 134408

633. r821
   3-oxodecanoyl-[acp] + NADPH <-> 3-hydroxydecanoyl-[acp] + NADP(+)  (mitochondrion)
   Genes: 155411 or 134408

634. r843
   3-oxopalmitoyl-[acp] + NADPH <-> 3-hydroxypalmitoyl-[acp] + NADP(+)  (mitochondrion)
   Genes: 155411 or 134408

635. r814
   3-oxooctanoyl-[acp] + NADPH <-> 3-hydroxyoctanoyl-[acp] + NADP(+)  (mitochondrion)
   Genes: 155411 or 134408

636. r916
   trans-hexadec-2-enoyl-CoA + NADP(+) -> palmitoyl-CoA + NADPH  (mitochondrion)
   Genes: 107150

637. r912
   palmitoyl-CoA + NADH <-> 3-hydroxypalmitoyl-CoA + NAD(+)  (mitochondrion)
   Genes: 154797 or 160416

638. r915
   3-hydroxypalmitoyl-CoA <-> trans-hexadec-2-enoyl-CoA  (mitochondrion)
   Genes: 156794

639. r96
   2-deoxy-D-gluconic acid + NAD(+) <-> 3-dehydro-2-deoxy-D-gluconate + NADH  (mitochondrion)
   Genes: 105183 or 156721

640. r464
   L-alanine + H2O + NAD(+) -> NADH + NH3 + pyruvate  (mitochondrion)
   Genes: 151567

641. r406
   2 pyruvate -> 2-acetolactate + CO2  (mitochondrion)
   Genes: 39830 or 163124

642. r409
   2-acetolactate + NADPH -> (R)-3-hydroxy-3-methyl-2-oxobutanoate + NADP(+)  (mitochondrion)
   Genes: 163125 or 139381

643. r411
   (R)-3-hydroxy-3-methyl-2-oxobutanoate -> (R)-3-methyl-2-oxobutanoate  (mitochondrion)
   Genes: 29874 or 111361

644. r419
   CoA + NAD(+) + (R)-3-methyl-2-oxobutanoate -> CO2 + isobutyryl-CoA + NADH  (mitochondrion)
   Genes: 139791 and 148011 and 151182 and 183401 and 105619 and 152792

645. r1037
   5,10-methylenetetrahydrofolate + (R)-3-methyl-2-oxobutanoate -> 2-dehydropantoate + tetrahydrofolate  (mitochondrion)
   Genes: 158208

646. r1039
   2-dehydropantoate + NADPH -> NADP(+) + (R)-pantoate  (mitochondrion)
   Genes: 155334

647. r854
   3-oxostearoyl-[acp] + NADPH <-> 3-hydroxystearoyl-[acp] + NADP(+)  (mitochondrion)
   Genes: 155411 or 134408

648. r828
   3-oxolauroyl-[acp] + NADPH <-> 3-hydroxylauroyl-[acp] + NADP(+)  (mitochondrion)
   Genes: 155411 or 134408

649. r1040
   ATP + (R)-pantoate + beta-alanine -> AMP + (R)-pantothenate + diphosphate  (mitochondrion)
   Genes: 150503

650. r368
   L-serine + tetrahydrofolate <-> glycine + 5,10-methylenetetrahydrofolate  (mitochondrion)
   Genes: 151538

651. r382
   glycine + succinyl-CoA -> 5-aminolevulinate + CO2 + CoA  (mitochondrion)
   Genes: 183352 or 135992

652. r1074
   2 5-aminolevulinate -> H2O + porphobilinogen  (mitochondrion)
   Genes: 154876 or 155129

653. r1076
   H2O + 4 porphobilinogen -> hydroxymethylbilane + 4 NH3  (mitochondrion)
   Genes: 190363

654. r280
   glycine + H2O + oxygen -> glyoxylate + hydrogen peroxide + NH3  (mitochondrion)

655. r367
   glycine + NAD(+) + tetrahydrofolate -> CO2 + 5,10-methylenetetrahydrofolate + NADH + NH3  (mitochondrion)
   Genes: 90633

656. r383
   glycine + lipoamide <-> CO2 + S-aminomethyldihydrolipoylprotein  (mitochondrion)
   Genes: 154340

657. r404
   2-oxobutanoate + pyruvate -> acetohydroxybutyrate + CO2  (mitochondrion)
   Genes: 39830 or 163124

658. r410
   acetohydroxybutyrate + NADPH -> (R)-2,3-dihydroxy-3-methylbutanoate + NADP(+)  (mitochondrion)
   Genes: 163125 or 139381

659. r413
   (R)-2,3-dihydroxy-3-methylbutanoate -> 2-keto-3-methyl-valerate  (mitochondrion)
   Genes: 29874 or 111361

660. r420
   CoA + NAD(+) + 2-keto-3-methyl-valerate -> CO2 + 2-methylbutanoyl-CoA + NADH  (mitochondrion)
   Genes: 139791 and 148011 and 151182 and 183401 and 105619 and 152792

661. r422
   FAD + 2-methylbutanoyl-CoA -> FADH2 + 3-methylbut-2-enoyl-CoA  (mitochondrion)
   Genes: 157584 or 152456 or 140695

662. r425
   ATP + HCO3 + 3-methylbut-2-enoyl-CoA -> ADP + trans-3-methylglutaconyl-CoA + phosphate  (mitochondrion)
   Genes: 171024

663. r426
   H2O + trans-3-methylglutaconyl-CoA <-> (S)-3-hydroxy-3-methylglutaryl-CoA  (mitochondrion)
   Genes: 104805

664. r399
   2-oxoglutarate + L-isoleucine <-> L-glutamate + 2-keto-3-methyl-valerate  (mitochondrion)
   Genes: 156209

665. r515
   2-oxoglutarate + L-tyrosine <-> 3-(4-hydroxyphenyl)pyruvate + L-glutamate  (mitochondrion)
   Genes: 167607

666. r1027
   ATP + dihydropteroate + L-glutamate -> ADP + dihydrofolate + phosphate  (mitochondrion)
   Genes: 39350 or 178675

667. r1028
   dihydrofolate + NADPH -> NADP(+) + tetrahydrofolate  (mitochondrion)
   Genes: 110012 or 85908

668. r354
   ATP + L-glutamate + transfer RNA -> AMP + L-glutamyl-tRNA(Glu) + diphosphate  (mitochondrion)
   Genes: 31893

669. r542
   L-glutamate + keto-phenylpyruvate <-> 2-oxoglutarate + L-phenylalanine  (mitochondrion)
   Genes: 109356 or 90448

670. r461
   2-oxoglutarate + L-lysine + NADH <-> NAD(+) + L-saccharopine  (mitochondrion)
   Genes: 151567

671. r421
   CoA + NAD(+) + (2S)-2-isopropyl-3-oxosuccinate -> CO2 + 3-isovaleryl-CoA + NADH  (mitochondrion)
   Genes: 139791 and 148011 and 151182 and 183401 and 105619 and 152792

672. r964
   3-oxolauroyl-CoA + NADH <-> 3-hydroxylauroyl-CoA + NAD(+)  (mitochondrion)
   Genes: 154797 or 160416

673. r1064
   ATP + NAD(+) -> ADP + NADP(+)  (mitochondrion)
   Genes: 113130

674. r471
   H2O + NAD(+) + 4-Trimethylammoniobutanal <-> NADH + 4-Trimethylammoniobutanoate  (mitochondrion)
   Genes: 182309 or 151287 or 179978 or 141004

675. r953
   3-oxomyristoyl-CoA + NADH <-> 3-hydroxymyristoyl-CoA + NAD(+)  (mitochondrion)
   Genes: 154797 or 160416

676. r357
   3-phospho-D-glycerate + NAD(+) -> NADH + 3-phosphonooxypyruvate  (mitochondrion)
   Genes: 156333

677. r439
   2-methyl-2-hydroxybutyryl-CoA + NAD(+) <-> 2-methylacetoacetyl-CoA + NADH  (mitochondrion)
   Genes: 154797 or 160416

678. r442
   CoA + 2-methylacetoacetyl-CoA -> acetyl-CoA + propionyl-CoA  (mitochondrion)
   Genes: 145653 or 155960 or 178093

679. r804
   acetyl-CoA + malonyl-CoA + 2 NADPH -> butyryl-CoA + CO2 + CoA + 2 NADP(+)  (mitochondrion)
   Genes: 72770 or 183529

680. r1001
   butyryl-CoA + oxygen -> (S)-3-hydroxybutanoyl-CoA + hydrogen peroxide  (mitochondrion)
   Genes: 153255 or 163857 or 108845 or 45445 or 76960 or 154472

681. r811
   butyryl-CoA + malonyl-CoA + 2 NADPH -> hexanoyl-CoA + CO2 + CoA + 2 NADP(+)  (mitochondrion)
   Genes: 72770 or 183529

682. r818
   hexanoyl-CoA + malonyl-CoA + 2 NADPH -> octanoyl-CoA + CO2 + CoA + 2 NADP(+)  (mitochondrion)
   Genes: 72770 or 183529

683. r989
   3-oxooctanoyl-CoA + CoA <-> acetyl-CoA + hexanoyl-CoA  (mitochondrion)
   Genes: 178093 or 168275 or 145653

684. r102
   ATP + HCO3 + propionyl-CoA -> ADP + (S)-methylmalonyl-CoA + phosphate  (mitochondrion)
   Genes: 86305 or 152200

685. r445
   ATP + HCO3 + propionyl-CoA -> ADP + phosphate + (S)-methylmalonyl-CoA  (mitochondrion)
   Genes: 86305 or 152200

686. r433
   (S)-3-hydroxy-isobutyrate + NAD(+) <-> Methylmalonate semialdehyde + NADH  (mitochondrion)
   Genes: 191058

687. r434
   CoA + Methylmalonate semialdehyde + NAD(+) -> CO2 + NADH + propionyl-CoA  (mitochondrion)
   Genes: 157166

688. r48
   2-oxoglutarate + CoA + NAD(+) -> CO2 + NADH + succinyl-CoA  (mitochondrion)
   Genes: 152550 and 159099 and 152767 and 156948 and 183401 and 151182

689. r49
   GDP + phosphate + succinyl-CoA <-> CoA + GTP + succinate  (mitochondrion)
   Genes: 182842

690. r53
   ubiquinone + succinate <-> fumarate + ubiquinol  (mitochondrion)
   Genes: 29487 or 156355 or 156080 or 157175 or 157423 or 155602

691. r57
   fumarate + H2O <-> (S)-malate  (mitochondrion)
   Genes: 182872

692. r58
   (S)-malate + NAD(+) <-> NADH + oxaloacetate  (mitochondrion)
   Genes: 150834

693. r51
   ADP + phosphate + succinyl-CoA <-> ATP + CoA + succinate  (mitochondrion)
   Genes: 182362

694. r575
   IMP + NAD(+) -> NADH + xanthosine 5'-phosphate  (mitochondrion)
   Genes: 115003 or 145296

695. r468
   2-oxoglutarate + oxygen + N6,N6,N6-trimethyl-L-lysine -> CO2 + 3-hydroxy-N6,N6,N6-trimethyl-L-lysine + succinate  (mitochondrion)
   Genes: 152515

696. r469
   3-hydroxy-N6,N6,N6-trimethyl-L-lysine -> glycine + 4-Trimethylammoniobutanal  (mitochondrion)

697. r108
   FAD + (S)-2-hydroxyglutarate <-> 2-oxoglutarate + FADH2  (mitochondrion)
   Genes: 147149 or 152236

698. r324
   2-oxoglutarate + oxygen + L-proline -> CO2 + trans-4-hydroxy-L-proline + succinate  (mitochondrion)
   Genes: 165539

699. r1117
   L-alanine + pimeloyl-CoA -> 8-amino-7-oxononanoate + CO2 + CoA  (mitochondrion)
   Genes: 39904

700. r222
   H2O + 1D-myo-inositol 1,4,5-trisphosphate -> 1D-myo-inositol 1,4-bisphosphate + phosphate  (periplasm)
   Genes: 139348 or 106243

701. r223
   1-phosphatidyl-1D-myo-inositol 4,5-bisphosphates + H2O -> 1-phosphatidyl-1D-myo-inositol 4-phosphates + phosphate  (periplasm)
   Genes: 35530 or 117152

702. r93
   H2O + UDP-D-glucuronate -> beta-D-glucosiduronic acids + UDP  (peroxisome)
   Genes: 142172

703. r89
   2 ferricytochrome c + (S)-lactate -> 2 ferrocytochrome c + pyruvate  (cytoplasm)
   Genes: 181493

704. r84
   methanol + NAD(+) <-> formaldehyde + NADH  (extracellular)
   Genes: 91027

705. r412
   (R)-3-hydroxy-3-methyl-2-oxobutanoate -> (R)-3-methyl-2-oxobutanoate  (cytoplasm)
   Genes: 29874

706. r62
   ATP + citrate + CoA -> acetyl-CoA + ADP + oxaloacetate + phosphate  (cytoplasm)
   Genes: 110808

707. r124
   ATP + D-ribulose -> ADP + D-ribulose 5-phosphate  (cytoplasm)
   Genes: 142464

708. r128
   ATP + L-arabinose -> ADP + beta-L-arabinose 1-phosphate  (extracellular)
   Genes: 182937

709. r538
   Caffeoyl-CoA + S-adenosyl-L-methionine -> feruloyl-CoA + S-adenosyl-L-homocysteine  (mitochondrion)
   Genes: 107378

710. r532
   ATP + transfer RNA + L-tyrosine -> AMP + L-tyrosyl-tRNA(Tyr) + diphosphate  (mitochondrion)
   Genes: 115307

711. r537
   4-coumaroyl-CoA -> Caffeoyl-CoA  (cytoplasm)

712. r534
   ATP + transfer RNA + L-tryptophan -> AMP + diphosphate + L-tryptophanyl-tRNA(Trp)  (mitochondrion)
   Genes: 71661

713. r177
   ADP-glucose -> ADP + glycogenin  (peroxisome)
   Genes: 113879

714. r712
   4,4-dimethyl-5alpha-cholest-7-en-3beta-ol + 3 NADPH + 3 oxygen -> episterol + 3 NADP(+)  (periplasm)
   Genes: 155061 or 143868

715. r78
   acetaldehyde + H2O + NADP(+) <-> acetate + NADPH  (periplasm)
   Genes: 152522

716. r715
   H2O + triglycerides -> 0.3544 palmitate + 0.041 stearate + 0.3423 oleic acid + 0.1421 linoleate + 0.1201 octadecatrienoic acid + diglycerides  (extracellular)
   Genes: 130354 or 39585

717. r717
   diglycerides + H2O -> 0.2938 palmitate + 0.0229 stearate + 0.3994 oleic acid + 0.1544 linoleate + 0.1295 octadecatrienoic acid + 1-monoglycerides  (extracellular)
   Genes: 130354 or 39585

718. r653
   dAMP -> deoxyadenosine + phosphate  (cytoplasm)
   Genes: 114642 or 127721

719. r657
   AMP -> adenosine + phosphate  (cytoplasm)
   Genes: 114642 or 127721

720. r656
   CMP -> cytidine + phosphate  (cytoplasm)
   Genes: 114642 or 127721

721. r597
   cytidine + GTP -> CMP + GDP  (cytoplasm)
   Genes: 156534

722. r655
   dCMP -> deoxycytidine + phosphate  (cytoplasm)
   Genes: 114642 or 127721

723. r1130
   L-alanine + glutathione -> L-gamma-glutamyl-L-alanine + L-cysteinylglycine  (periplasm)
   Genes: 154030 or 43336 or 152094 or 108920

724. r443
   CoA + 2-methylacetoacetyl-CoA -> acetyl-CoA + propionyl-CoA  (cytoplasm)
   Genes: 145653 or 168275

725. r1131
   L-cysteinylglycine + H2O -> L-cysteine + glycine  (cytoplasm)
   Genes: 140086 or (142398 or 38509)

726. r157
   H2O + sucrose -> D-fructose + alpha-D-glucose  (cytoplasm)
   Genes: 85502 or 108925

727. r4
   alpha-D-glucose -> beta-D-glucose  (cytoplasm)
   Genes: 156734

728. r2
   D-glucose <-> 0.33 alpha-D-glucose + 0.67 beta-D-glucose  (cytoplasm)

729. r5
   ATP + alpha-D-glucose -> ADP + alpha-D-glucose 6-phosphate  (cytoplasm)
   Genes: 147817 or 150013 or 140988 or 187228 or 145185 or 190995 or 142800 or 166544 or 36356 or 173434

730. r10
   alpha-D-glucose 6-phosphate <-> beta-D-glucose 6-phosphate  (cytoplasm)
   Genes: 155249

731. r120
   alpha-D-glucose 6-phosphate <-> alpha-D-glucose 1-phosphate  (cytoplasm)
   Genes: 176147 or 176399

732. r121
   alpha-D-galactose 1-phosphate + UDP-glucose <-> alpha-D-glucose 1-phosphate + UDP-D-galactose  (cytoplasm)
   Genes: 139204

733. r117
   alpha-D-glucose 1-phosphate + UTP <-> diphosphate + UDP-glucose  (cytoplasm)
   Genes: 186373 or 181535

734. r115
   UDP-D-galactose <-> UDP-glucose  (cytoplasm)
   Genes: 154372 or 157403

735. r152
   alpha-D-glucose 6-phosphate + UDP-glucose -> alpha,alpha'-trehalose 6-phosphate + UDP  (cytoplasm)
   Genes: 153371 or 156964 or 141221 or 112766 or 154019 or 139789 or 139750 or 40415 or 115066

736. r161
   H2O + alpha,alpha'-trehalose 6-phosphate -> phosphate + alpha,alpha-trehalose  (cytoplasm)
   Genes: 112766 or 139750 or 139789 or 141221 or 154019 or 156964

737. r153
   H2O + alpha,alpha-trehalose -> 2 D-glucose  (cytoplasm)
   Genes: 159931 or 72966 or 151777 or 84477

738. r174
   UDP-glucose -> glycogenin + UDP  (cytoplasm)
   Genes: 135380 or 141196

739. r178
   glycogenin -> starch  (cytoplasm)
   Genes: 187168

740. r179
   phosphate + starch -> alpha-D-glucose 1-phosphate + limited dextrin-[glycogen phosphorylase]  (cytoplasm)
   Genes: 152756 or 173013

741. r175
   ATP + alpha-D-glucose 1-phosphate -> ADP-glucose + diphosphate  (cytoplasm)

742. r181
   limited dextrin-[glycogen phosphorylase] -> beta-D-glucose  (cytoplasm)
   Genes: 151060

743. r171
   starch -> alpha-D-glucose  (cytoplasm)
   Genes: 72222 or 151062

744. r164
   UDP-glucose -> 1,3-beta-D-glucan + UDP  (cytoplasm)
   Genes: 135619 or 152798 or 153484

745. r203
   1,3-beta-D-glucan -> D-glucose  (cytoplasm)

746. r214
   alpha-D-glucose 6-phosphate -> 1D-myo-inositol 3-phosphate  (cytoplasm)
   Genes: 139095

747. r215
   1D-myo-inositol 3-phosphate -> myo-inositol + phosphate  (cytoplasm)
   Genes: 164170

748. r158
   H2O + sucrose -> D-fructose + alpha-D-glucose  (extracellular)
   Genes: 108925 or 43667

749. r147
   D-fructose + alpha-D-glucose -> D-gluconolactone + D-glucitol  (extracellular)
   Genes: 107566

750. r1
   D-glucose <-> 0.33 alpha-D-glucose + 0.67 beta-D-glucose  (extracellular)

751. r3
   alpha-D-glucose -> beta-D-glucose  (extracellular)
   Genes: 156734

752. r159
   H2O + lactose -> D-galactose + alpha-D-glucose  (cytoplasm)
   Genes: 143537

753. r122
   D-galactose + oxygen -> D-galactonate + hydrogen peroxide  (cytoplasm)
   Genes: 163810 or 157301

754. r114
   ATP + D-galactose -> ADP + alpha-D-galactose 1-phosphate  (cytoplasm)
   Genes: 104089

755. r288
   L-asparagine + ATP + transfer RNA -> AMP + L-asparaginyl-tRNA(Asn) + diphosphate  (mitochondrion)
   Genes: 106084

756. r301
   agmatine + H2O -> putrescine + urea  (cytoplasm)
   Genes: 111191

757. r289
   H2O + 2-oxosuccinamate -> NH3 + oxaloacetate  (cytoplasm)

758. r150
   H2O + stachyose -> D-galactose + melibiose  (cytoplasm)
   Genes: 137559 or 104294 or 159390 or 164675

759. r149
   H2O + melibiose -> D-galactose + alpha-D-glucose  (cytoplasm)
   Genes: 137559 or 104294 or 159390 or 164675

760. r441
   CoA + 2-methylacetoacetyl-CoA -> acetyl-CoA + propionyl-CoA  (peroxisome)
   Genes: 191214 or 143484 or 43679 or 159009

761. r444
   ATP + HCO3 + propionyl-CoA -> ADP + phosphate + (S)-methylmalonyl-CoA  (peroxisome)
   Genes: 113656

762. r103
   ATP + HCO3 + propionyl-CoA -> ADP + (S)-methylmalonyl-CoA + phosphate  (peroxisome)
   Genes: 113656

763. r614
   cytosine + H2O -> NH3 + uracil  (mitochondrion)
   Genes: 109390

764. r577
   dITP + H2O -> dIMP + diphosphate  (cytoplasm)
   Genes: 186198

765. r1045
   ATP + dephospho-CoA -> ADP + CoA  (cytoplasm)
   Genes: 114992

766. r901
   3-hydroxylauroyl-CoA <-> trans-dodec-2-enoyl-CoA  (cytoplasm)
   Genes: 104805 or 43302 or 86687

767. r907
   3-hydroxymyristoyl-CoA <-> trans-tetradec-2-enoyl-CoA  (cytoplasm)
   Genes: 104805 or 43302 or 86687

768. r1126
   L-cysteate -> CO2 + taurine  (mitochondrion)
   Genes: 106396

769. r1049
   ATP + 5-(2-hydroxyethyl)-4-methylthiazole -> ADP + 4-methyl-5-(2-phosphonooxyethyl)thiazole  (cytoplasm)
   Genes: 139235

770. r1093
   4-hydroxybenzoate + octaprenyl diphosphate -> 4-hydroxy-3-octaprenylbenzoate + diphosphate  (periplasm)
   Genes: 154038

771. r526
   2 hydrogen peroxide -> 2 H2O + oxygen  (cytoplasm)
   Genes: 186396 or 110016 Closed in the default model.

772. r578
   GTP + H2O -> GMP + diphosphate  (cytoplasm)
   Genes: 186198

773. r520
   Gensitate (2,5-dihydroxybenzoate ) + oxygen -> maleylpyruvate  (cytoplasm)
   Genes: 150417

774. r308
   NADPH + (S)-1-pyrroline-5-carboxylate -> NADP(+) + L-proline  (cytoplasm)
   Genes: 186227 or 155349

775. r100
   2 ferricytochrome c + (R)-lactate -> 2 ferrocytochrome c + pyruvate  (mitochondrion)
   Genes: 72021

776. r1135
   glutathione + RX -> HX + oxidized glutathione  (periplasm)
   Genes: 72305 or 162873 or 163042

777. r303
   ATP + L-glutamate -> ADP + D-alpha-glutamyl phosphate  (periplasm)
   Genes: 143448

778. r304
   D-alpha-glutamyl phosphate + NADPH -> L-glutamate 5-semialdehyde + NADP(+) + phosphate  (cytoplasm)
   Genes: 113638

779. r306
   L-glutamate 5-semialdehyde <-> H2O + (S)-1-pyrroline-5-carboxylate  (mitochondrion)

780. r876
   ATP + linoleate + CoA -> AMP + linolenoyl-CoA + diphosphate  (periplasm)
   Genes: 115038

781. r867
   linolenoyl-CoA + NADH + oxygen -> octadecatrienoyl-CoA + 2 H2O + NAD(+)  (periplasm)
   Genes: 155268

782. r440
   2-methyl-2-hydroxybutyryl-CoA + NAD(+) <-> 2-methylacetoacetyl-CoA + NADH  (periplasm)
   Genes: 160416

783. r8
   ATP + D-fructose -> ADP + D-fructose 1-phosphate  (periplasm)
   Genes: 131707

784. r863
   stearoyl-CoA + NADH + oxygen -> oleoyl-CoA + 2 H2O + NAD(+)  (periplasm)
   Genes: 156614 or 186878

785. r865
   oleoyl-CoA + NADH + oxygen -> linolenoyl-CoA + 2 H2O + NAD(+)  (periplasm)
   Genes: 155268

786. r27
   glycerol + NAD(+) <-> D-glyceraldehyde + NADH  (extracellular)
   Genes: 91027

787. r277
   D-aspartate + H2O + oxygen -> hydrogen peroxide + NH3 + oxaloacetate  (cytoplasm)

788. r271
   nitrile -> monocarboxylic acid anion + NH3  (cytoplasm)
   Genes: 183214 or 157598 or 108960 or 148725

789. r272
   CO2 + H2O -> HCO3 + H(+)  (cytoplasm)
   Genes: 72658 or 155937

790. r424
   ATP + HCO3 + 3-methylbut-2-enoyl-CoA -> ADP + trans-3-methylglutaconyl-CoA + phosphate  (cytoplasm)
   Genes: 41289 or 143641 or 149889 or 171024

791. r278
   D-aspartate + H2O + oxygen -> hydrogen peroxide + NH3 + oxaloacetate  (extracellular)

792. r570
   guanine + H2O -> NH3 + xanthine  (extracellular)
   Genes: 167627 or 106235 or 140206 or 160890

793. r375
   ATP + L-serine + transfer RNA -> AMP + L-seryl-tRNA(Ser) + diphosphate  (mitochondrion)
   Genes: 139115

794. r370
   choline + Pyrroloquinoline quinone -> betaine aldehyde + Pyrroloquinoline quinol  (extracellular)
   Genes: 122761

795. r372
   H2O + oxygen + sarcosine -> formaldehyde + glycine + hydrogen peroxide  (cytoplasm)
   Genes: 156117

796. r595
   GTP + uridine <-> GDP + UMP  (periplasm)
   Genes: 105638

797. r226
   dolichyl phosphate + UDP-N-acetyl-D-glucosamine <-> N-acetyl-D-glucosaminyl-diphosphodolichol + UMP  (periplasm)
   Genes: 137955

798. r596
   GTP + uridine <-> GDP + UMP  (mitochondrion)
   Genes: 105638

799. r672
   ATP + UMP <-> ADP + UDP  (mitochondrion)
   Genes: 160137

800. r457
   L-2-aminoadipate + ATP + NADPH -> L-2-aminoadipate 6-semialdehyde + AMP + NADP(+) + diphosphate  (periplasm)
   Genes: 166693 or 80348 or 86718

801. r450
   ATP + L-leucine + transfer RNA -> AMP + L-leucyl-tRNA(Leu) + diphosphate  (mitochondrion)
   Genes: 153122

802. r604
   deoxycytidine -> deoxyuridine + NH3  (extracellular)
   Genes: 155479

803. r448
   ATP + transfer RNA + L-valine -> AMP + L-valyl-tRNA(Val) + diphosphate  (cytoplasm)
   Genes: 167506 or 149410

804. r510
   3-hydroxykynurenine -> L-alanine + 3-hydroxyanthranilate  (cytoplasm)
   Genes: 154820

805. r511
   3-hydroxyanthranilate + oxygen -> 2-amino-3-carboxymuconate semialdehyde  (cytoplasm)
   Genes: 142157

806. r1061
   2-amino-3-carboxymuconate semialdehyde -> H2O + quinolinate  (cytoplasm)

807. r118
   UDP-D-glucuronate -> CO2 + UDP-D-xylose  (mitochondrion)
   Genes: 113132

808. r1083
   Fe2+ + protoporphyrin -> protoheme  (cytoplasm)
   Genes: 157486

809. r1087
   apocytochrome C + protoheme -> holocytochrome c  (cytoplasm)
   Genes: 150072

810. r112
   crotonoyl-CoA <-> (S)-3-hydroxybutanoyl-CoA  (cytoplasm)
   Genes: 104805 or 43302

811. r116
   UDP-D-galactose <-> UDP-glucose  (mitochondrion)
   Genes: 154372

812. r627
   AMP + ATP <-> 2 ADP  (cytoplasm)
   Genes: 156752 or 154583

813. r572
   H2O + 5-hydroxyisourate -> allantoin + CO2  (periplasm)
   Genes: 31495

814. r628
   AMP + ATP <-> 2 ADP  (mitochondrion)
   Genes: 185659 or 110388